AGORA2 Streptococcus agalactiae LMG 15085: Flavonoid, isoflavonoid, and polyphenol metabolism
Organism: Streptococcus agalactiae LMG 15085
16 reactions and 12 genes.

1. S-Adenosyl-L-methionine:zymosterol C-methyltransferase
   S-Adenosyl-L-methionine + zymosterol <-> S-Adenosyl-L-homocysteine + Fecosterol + H+  (cytosol)
   Genes: QOR44_RS06450 [WP_000158595.1] or SAG0084_RS115720

2. S-Adenosyl-L-methionine: Cycloartenol Methyltransferase
   S-Adenosyl-L-methionine + Cycloartenol <-> 24-Methylenecycloartanol + S-Adenosyl-L-homocysteine + H+  (cytosol)
   Genes: QOR44_RS06450 [WP_000158595.1] or SAG0084_RS115720

3. S-Adenosyl-L-methionine:5,7,4-trihydroxyflavone 4-O-methyltransferase
   S-Adenosyl-L-methionine + Apigenin <-> Acacetin + S-Adenosyl-L-homocysteine + H+  (cytosol)
   Genes: WP_000244923.1 or SAG0084_RS113390

4. hydroxycinnamoyl-CoA:anthocyanidin 3,5-diglucoside 5-O-glucoside-6-O-hydroxycinnamoyltransferase
   Caffeoyl-CoA + Pelargonidin 3,5-di-beta-D-glucoside <-> CoA + H+ + Pelargonidin 3-glucoside 5-caffeoylglucoside  (cytosol)
   Genes: SAG0084_RS115465

5. hydroxycinnamoyl-CoA:anthocyanidin 3,5-diglucoside 5-O-glucoside-6-O-hydroxycinnamoyltransferase
   Caffeoyl-CoA + Delphinidin 3,5-diglucoside <-> CoA + Delphinidin 3-glucoside 5-caffoyl-glucoside + H+  (cytosol)
   Genes: SAG0084_RS115465

6. hydroxycinnamoyl-CoA:anthocyanidin 3,5-diglucoside 5-O-glucoside-6-O-hydroxycinnamoyltransferase
   4-coumaroyl-CoA(4-) + Pelargonidin 3,5-di-beta-D-glucoside <-> Pelargonidin 3-O-beta-D-glucoside 5-O-(6-coumaroyl-beta-D-glucoside) + CoA  (cytosol)
   Genes: SAG0084_RS115465

7. hydroxycinnamoyl-CoA:anthocyanidin 3,5-diglucoside 5-O-glucoside-6-O-hydroxycinnamoyltransferase
   4-coumaroyl-CoA(4-) + Delphinidin 3,5-diglucoside <-> Delphinidin 3-O-beta-D-glucoside 5-O-(6-coumaroyl-beta-D-glucoside) + CoA  (cytosol)
   Genes: SAG0084_RS115465

8. hydroxycinnamoyl-CoA:anthocyanidin 3,5-diglucoside 5-O-glucoside-6-O-hydroxycinnamoyltransferase
   Caffeoyl-CoA + Cyanin <-> Cyanidin 3-glucoside 5-caffeoylglucoside + CoA + H+  (cytosol)
   Genes: SAG0084_RS115465

9. hydroxycinnamoyl-CoA:anthocyanidin 3,5-diglucoside 5-O-glucoside-6-O-hydroxycinnamoyltransferase
   4-coumaroyl-CoA(4-) + Cyanin <-> Cyanidin 3-O-beta-D-glucoside 5-O-(6-coumaroyl-beta-D-glucoside) + CoA  (cytosol)
   Genes: SAG0084_RS115465

10. (R)-mandelate:NAD+ 2-oxidoreductase
   NAD+ + (R)-Mandelate <-> Benzoylformate + H+ + NADH  (cytosol)
   Genes: WP_000542446.1 or SAG0084_RS111170

11. (R)-(+)-Citronellal:NAD+ Oxidoreductase
   H2O + NAD+ + (R)-(+)-Citronellal <-> Citronellate + 2 H+ + NADH  (cytosol)
   Genes: SAG0084_RS111170 or WP_000542446.1

12. (S)-(-)-Citronellal:NAD+ Oxidoreductase
   H2O + NAD+ + (S)-3,7-Dimethyloct-6-enal <-> Citronellate + 2 H+ + NADH  (cytosol)
   Genes: WP_000542446.1 or SAG0084_RS111170

13. thiomorpholine-3-carboxylate:NADP+ 5,6-oxidoreductase
   NADP+ + Thiomorpholine 3-carboxylate <-> 3,4-Dehydrothiomorpholine-3-carboxylate + H+ + NADPH  (cytosol)
   Genes: WP_000673647.1 or QOR44_RS05405 [WP_000766628.1]

14. thiomorpholine-3-carboxylate:NAD+ 5,6-oxidoreductase
   NAD+ + Thiomorpholine 3-carboxylate <-> 3,4-Dehydrothiomorpholine-3-carboxylate + H+ + NADH  (cytosol)
   Genes: WP_000673647.1 or QOR44_RS05405 [WP_000766628.1]

15. violaxanthin-neoxanthin isomerase (epoxide-opening)
   Violaxanthin <-> Neoxanthin  (cytosol)
   Genes: WP_000049277.1 or SAG0084_RS119605 or WP_000675286.1

16. violaxanthin-neoxanthin isomerase (epoxide-opening)
   9-cis-Neoxanthin <-> 9-cis-Violaxanthin  (cytosol)
   Genes: WP_000049277.1 or SAG0084_RS119605 or WP_000675286.1